AGORA2 Enterococcus faecalis ATCC 6055: Fatty acid oxidation
Organism: Enterococcus faecalis ATCC 6055
5 reactions and 10 genes.

1. O-Acylcarnitine acylhydrolase
   H2O + O-Acylcarnitine ⇌ R total + L-Carnitine + H+  (cytosol)
   Genes: WP_010828841.1 or WOU_RS13060

2. Acetyl Coenzyme A Carboxylase, EC 6.4.1.2
   Acetyl-CoA + ATP + Bicarbonate → ADP + H+ + Malonyl-CoA + phosphate  (cytosol)
   Genes: WOU_RS04125

3. Malonyl Coenzyme A-Acp Transacylase, EC 2.3.1.85
   acyl carrier protein + Malonyl-CoA ⇌ CoA + Malonyl-[acyl-carrier protein]  (cytosol)
   Genes: WP_002356280.1 or WOU_RS16840

4. Acetyl Coenzyme A Acp Transacylase, EC 2.3.1.38
   acyl carrier protein + Acetyl-CoA ⇌ Acetyl-ACP + CoA  (cytosol)
   Genes: (WOU_RS16830 or WOU_RS06060) and WOU_RS16855

5. Palmitoyl-CoA:retinol O-acyltransferase
   O2 + Palmitoyl-CoA (n-C16:0CoA) + All-trans-Retinol → Retinyl Palmitate + CoA + H2O  (cytosol)
   Genes: WP_002355836.1 or WOU_RS08325